Starch and sucrose metabolism - Pseudomonas aeruginosa YL84
KEGG pathway paeg00500
Organism: Pseudomonas aeruginosa YL84 (Prokaryotes > Bacteria > other Gammaproteobacteria > Pseudomonas)
Genes are placed on KEGG's reference pathway by orthology. The organism may not use every step.
Class: Metabolism > Carbohydrate metabolism

[Trehalose biosynthesis, D-glucose-1P => trehalose (module M00565, partly present)]
1) D-Glucose 1-phosphate => ADP-glucose. Reaction R00948. No gene is listed for this step.
2) ADP-glucose => Amylose. ADP-glucose + Amylose <=> ADP + Amylose (R02421, EC 2.4.1.21). Catalysed by starch synthase: AI22_18900.
3) Amylose <=> Starch (R02110, EC 2.4.1.18). Catalysed by 1,4-alpha-glucan branching enzyme: AI22_18840.
4) Starch => Maltodextrin. Starch + n H2O <=> (n+1) Maltodextrin (R11261, EC 3.2.1.68). Catalysed by isoamylase: AI22_18875.
5) Maltodextrin <=> 1-alpha-D-[(1->4)-alpha-D-Glucosyl](n-1)-alpha-D-glucopyranoside (R01824, EC 5.4.99.15). Catalysed by (1->4)-alpha-D-glucan 1-alpha-D-glucosylmutase: AI22_18885.
6) 1-alpha-D-[(1->4)-alpha-D-Glucosyl](n-1)-alpha-D-glucopyranoside => alpha,alpha-Trehalose. 1-alpha-D-[(1->4)-alpha-D-Glucosyl](n-1)-alpha-D-glucopyranoside + H2O <=> alpha,alpha-Trehalose + Maltodextrin (R11256, EC 3.2.1.141). Catalysed by maltooligosyltrehalose trehalohydrolase: AI22_18895.

[Glycogen degradation, glycogen => glucose-6P (module M00855, partly present)]
1) Starch => D-Glucose 1-phosphate. Starch + Orthophosphate <=> Amylose + D-Glucose 1-phosphate (R02111, EC 2.4.1.1). Catalysed by glycogen phosphorylase: AI22_18795; 4-alpha-glucanotransferase: AI22_18890.
2) D-Glucose 1-phosphate <=> D-Glucose 6-phosphate (R08639, EC 5.4.2.2). Catalysed by phosphomannomutase / phosphoglucomutase: AI22_05225.

[Further reactions]
  D-Glucose 1-phosphate => UDP-glucose. UTP + D-Glucose 1-phosphate <=> Diphosphate + UDP-glucose (R00289, EC 2.7.7.9). Catalysed by UTP--glucose-1-phosphate uridylyltransferase: AI22_18200.
  D-Glucose => D-Glucose 6-phosphate. ATP + D-Glucose <=> ADP + D-Glucose 6-phosphate (R00299, EC 2.7.1.2). Catalysed by glucokinase: AI22_24465.
  D-Glucose 6-phosphate <=> D-Fructose 6-phosphate (R00771, EC 5.3.1.9). Catalysed by glucose-6-phosphate isomerase: AI22_08270.
  alpha-Maltose 1-phosphate => Amylose. alpha-Maltose 1-phosphate + Amylose(n) <=> Orthophosphate + Amylose(n+2) (R09994, EC 2.4.99.16). Catalysed by starch synthase (maltosyl-transferring): AI22_18830.
  Cellobiose => D-Glucose. Cellobiose + H2O <=> 2 D-Glucose (R00306, EC 3.2.1.21). Catalysed by beta-glucosidase: AI22_16610.
  Cellodextrin => Cellobiose + D-Glucose. Cellodextrin + (n-2) H2O <=> (n-2) D-Glucose + Cellobiose (R02887, EC 3.2.1.21). Catalysed by beta-glucosidase: AI22_16610.
  Starch <=> Dextrin + Maltose (R02112, EC 3.2.1.1). Catalysed by maltose alpha-D-glucosyltransferase / alpha-amylase: AI22_18835.
  Maltose <=> alpha,alpha-Trehalose (R01557, EC 5.4.99.16). Catalysed by maltose alpha-D-glucosyltransferase / alpha-amylase: AI22_18835.
  Maltose => D-Glucose + Amylose. Amylose + n D-Glucose <=> n Maltose (R05196, EC 2.4.1.25). Catalysed by 4-alpha-glucanotransferase: AI22_18890.
  Maltodextrin => Maltose. Maltodextrin + H2O <=> Maltose (R11262, EC 3.2.1.1). Catalysed by maltose alpha-D-glucosyltransferase / alpha-amylase: AI22_18835.
  D-Fructose => D-Fructose 6-phosphate. ATP + D-Fructose <=> ADP + D-Fructose 6-phosphate (R00760, EC 2.7.1.4). Catalysed by fructokinase: AI22_19955.
  beta-D-Glucoside => D-Glucose. beta-D-Glucoside + H2O <=> D-Glucose + ROH (R03527, EC 3.2.1.21). Catalysed by beta-glucosidase: AI22_16610.
